L_lactis_310 (DriesClose/Validation-PaRMMoSaHN): ceramide and sphingolipid recycling and degradation (yeast)
Organism: an organism or community that the file does not name
57 reactions and 2 genes.

1. 2,5-dioxopentanoate:NADP+ 5-oxidoreductase, EC 1.2.1.3, 1.1.1.70
   H2O + NADP + 2,5-Dioxopentanoate <-> 2 H+ + 2-Oxoglutarate + NADPH  (cytosol)
   Genes: MAHDIM_12250

2. Acetaldehyde:NAD+ oxidoreductase, EC 1.2.1.3, 1.1.1.70
   H2O + NAD + Acetaldehyde -> 2 H+ + NADH + Acetate  (cytosol)
   Genes: MAHDIM_12250

3. 3-aminopropanal:NAD+ oxidoreductase, EC 1.2.1.3, 1.1.1.70
   2 H+ + NADH + beta-Alanine <-> H2O + NAD + 3-Aminopropanal  (cytosol)
   Genes: MAHDIM_12250

4. Butanoate:CoA ligase (AMP-forming), EC 6.2.1.2, 6.2.1.3
   ATP + CoA + Butyrate -> PPi + H+ + AMP + Butyryl-CoA  (cytosol)
   Genes: MAHDIM_04390

5. Palmitate:CoA ligase (AMP-forming), EC 6.2.1.2, 6.2.1.3
   ATP + CoA + Palmitate -> PPi + H+ + AMP + Palmitoyl-CoA  (cytosol)
   Genes: MAHDIM_04390

6. D-Glyceraldehyde:NAD+ oxidoreductase, EC 1.2.1.3, 1.1.1.70
   H2O + NAD + D-Glyceraldehyde -> 2 H+ + NADH + Glycerate  (cytosol)
   Genes: MAHDIM_12250

7. 4-Aminobutyraldehyde:NAD+ oxidoreductase, EC 1.2.1.3, 1.1.1.70
   H2O + NADP + 4-Aminobutanal -> 2 H+ + NADPH + GABA  (cytosol)
   Genes: MAHDIM_12250

8. 4-aminobutanal:NAD+ 1-oxidoreductase, EC 1.2.1.3, 1.1.1.70
   H2O + NAD + 4-Aminobutanal -> 2 H+ + NADH + GABA  (cytosol)
   Genes: MAHDIM_12250

9. Indole-3-acetaldehyde:NAD+ oxidoreductase, EC 1.2.1.3, 1.1.1.70
   H2O + NAD + Indoleacetaldehyde <-> 2 H+ + NADH + Indoleacetate  (cytosol)
   Genes: MAHDIM_12250

10. 2-Propyn-1-al:NAD+ oxidoreductase, EC 1.2.1.3, 1.1.1.70
   H2O + NAD + 2-Propyn-1-al <-> 2 H+ + NADH + Propynoate  (cytosol)
   Genes: MAHDIM_12250

11. D-Glucuronolactone:NAD+ oxidoreductase, EC 1.2.1.3, 1.1.1.70
   2 H2O + NAD + Glucurone -> 3 H+ + NADH + D-Glucarate  (cytosol)
   Genes: MAHDIM_12250

12. 4-Trimethylammoniobutanal:NAD+ 1-oxidoreductase, EC 1.2.1.3, 1.1.1.70
   H2O + NAD + 4-Trimethylammoniobutanal <-> 2 H+ + NADH + gamma-butyrobetaine  (cytosol)
   Genes: MAHDIM_12250

13. 3,4-Dihydroxyphenylacetaldehyde:NAD+ oxidoreductase, EC 1.2.1.3, 1.1.1.70
   H2O + NAD + Protocatechuatealdehyde <-> 2 H+ + NADH + Homoprotocatechuate  (cytosol)
   Genes: MAHDIM_12250

14. (S)-Methylmalonate semialdehyde:NAD+ oxidoreductase, EC 1.2.1.3, 1.1.1.70
   H2O + NAD + 3-Oxo-2-methylpropanoate <-> 2 H+ + NADH + Methylmalonate  (cytosol)
   Genes: MAHDIM_12250

15. Imidazole acetaldehyde:NAD+ oxidoreductase, EC 1.2.1.3, 1.1.1.70
   H2O + NAD + Imidazole acetaldehyde <-> 2 H+ + NADH + 4-Imidazoleacetate  (cytosol)
   Genes: MAHDIM_12250

16. 3alpha,7alpha-Dihydroxy-5beta-cholestan-26-al:NAD+ oxidoreductase, EC 1.2.1.3, 1.1.1.70
   H2O + NAD + 3alpha,7alpha-Dihydroxy-5beta-cholestan-26-al <-> 2 H+ + NADH + 3alpha,7alpha-Dihydroxy-5beta-cholestanate  (cytosol)
   Genes: MAHDIM_12250

17. 3,4-Dihydroxymandelaldehyde:NAD+ oxidoreductase, EC 1.2.1.3, 1.1.1.70
   H2O + NAD + 3,4-Dihydroxymandelaldehyde <-> 2 H+ + NADH + Dihydroxymandelic acid  (cytosol)
   Genes: MAHDIM_12250

18. 3-Methoxy-4-hydroxyphenylglycolaldehyde:NAD+ oxidoreductase, EC 1.2.1.3, 1.1.1.70
   H2O + NAD + 3-Methoxy-4-hydroxyphenylglycolaldehyde <-> 2 H+ + NADH + Vanillylmandelic acid  (cytosol)
   Genes: MAHDIM_12250

19. 5-Hydroxyindoleacetaldehyde:NAD+ oxidoreductase, EC 1.2.1.3, 1.1.1.70
   H2O + NAD + 5-Hydroxyindoleacetaldehyde <-> 2 H+ + NADH + 5-Hydroxyindoleacetate  (cytosol)
   Genes: MAHDIM_12250

20. N4-Acetylaminobutanal:NAD+ oxidoreductase, EC 1.2.1.3, 1.1.1.70
   H2O + NAD + N4-Acetylaminobutanal <-> 2 H+ + NADH + 4-Acetamidobutanoate  (cytosol)
   Genes: MAHDIM_12250

21. Chloroacetaldehyde:NAD+ oxidoreductase, EC 1.2.1.3, 1.1.1.70
   H2O + NAD + 2-Chloroethanal <-> 2 H+ + NADH + Chloroacetic acid  (cytosol)
   Genes: MAHDIM_12250

22. Aldehyde:NAD+ oxidoreductase, EC 1.2.1.3, 1.1.1.70
   H2O + NAD + Perillaldehyde <-> 2 H+ + NADH + Perillic acid  (cytosol)
   Genes: MAHDIM_12250

23. FACOAL140(ISO), EC 6.2.1.2, 6.2.1.3
   ATP + CoA + fa1 -> PPi + AMP + fa1coa  (cytosol)
   Genes: MAHDIM_04390

24. FACOAL150(anteiso), EC 6.2.1.2, 6.2.1.3
   ATP + CoA + fa4 -> PPi + AMP + fa4coa  (cytosol)
   Genes: MAHDIM_04390

25. FACOAL150(ISO), EC 6.2.1.2, 6.2.1.3
   ATP + CoA + fa3 -> PPi + AMP + fa3coa  (cytosol)
   Genes: MAHDIM_04390

26. FACOAL160(ISO), EC 6.2.1.2, 6.2.1.3
   ATP + CoA + fa6 -> PPi + AMP + fa6coa  (cytosol)
   Genes: MAHDIM_04390

27. FACOAL170(anteiso), EC 6.2.1.2, 6.2.1.3
   ATP + CoA + fa12 -> PPi + AMP + fa12coa  (cytosol)
   Genes: MAHDIM_04390

28. FACOAL170(ISO), EC 6.2.1.2, 6.2.1.3
   ATP + CoA + fa11 -> PPi + AMP + fa11coa  (cytosol)
   Genes: MAHDIM_04390

29. acyl-coenzyme A ligase, EC 6.2.1.2, 6.2.1.3
   ATP + CoA + Myristic acid -> PPi + H+ + AMP + Myristoyl-CoA  (cytosol)
   Genes: MAHDIM_04390

30. fatty-acid-CoA ligase (decanoate transport via vectoral Co-A coupling), EC 6.2.1.2, 6.2.1.3
   ATP [cytosol] + CoA [cytosol] + H+ [extracellular space] + Decanoate [extracellular space] -> PPi [cytosol] + 2 H+ [cytosol] + AMP [cytosol] + Decanoyl-CoA [cytosol]
   Genes: MAHDIM_04390

31. fatty-acid-CoA ligase (dodecanoate transport via vectoral Co-A coupling), EC 6.2.1.2, 6.2.1.3
   ATP [cytosol] + CoA [cytosol] + H+ [extracellular space] + ddca [extracellular space] -> PPi [cytosol] + 2 H+ [cytosol] + AMP [cytosol] + Lauroyl-CoA [cytosol]
   Genes: MAHDIM_04390

32. fatty-acid-CoA ligase (tetradecanoate transport via vectoral Co-A coupling), EC 6.2.1.2, 6.2.1.3
   ATP [cytosol] + CoA [cytosol] + H+ [extracellular space] + Myristic acid [extracellular space] -> PPi [cytosol] + 2 H+ [cytosol] + AMP [cytosol] + Myristoyl-CoA [cytosol]
   Genes: MAHDIM_04390

33. fatty-acid-CoA ligase (tetradecenoate transport via vectoral Co-A coupling), EC 6.2.1.2, 6.2.1.3
   ATP [cytosol] + CoA [cytosol] + H+ [extracellular space] + tetradecenoate [extracellular space] -> PPi [cytosol] + H+ [cytosol] + AMP [cytosol] + Tetradecenoyl-CoA [cytosol]
   Genes: MAHDIM_04390

34. fatty-acid-CoA ligase (hexadecanoate transport via vectoral Co-A coupling), EC 6.2.1.2, 6.2.1.3
   ATP [cytosol] + CoA [cytosol] + H+ [extracellular space] + Palmitate [extracellular space] -> PPi [cytosol] + 2 H+ [cytosol] + AMP [cytosol] + Palmitoyl-CoA [cytosol]
   Genes: MAHDIM_04390

35. fatty-acid-CoA ligase (hexadecenoate transport via vectoral Co-A coupling), EC 6.2.1.2, 6.2.1.3
   ATP [cytosol] + CoA [cytosol] + H+ [extracellular space] + hexadecenoate [extracellular space] -> PPi [cytosol] + H+ [cytosol] + AMP [cytosol] + Hexadecenoyl-CoA [cytosol]
   Genes: MAHDIM_04390

36. fatty-acid-CoA ligase (octadecanoate transport via vectoral Co-A coupling), EC 6.2.1.2, 6.2.1.3
   ATP [cytosol] + CoA [cytosol] + H+ [extracellular space] + ocdca [extracellular space] -> PPi [cytosol] + 2 H+ [cytosol] + AMP [cytosol] + strcoa [cytosol]
   Genes: MAHDIM_04390

37. fatty-acid-CoA ligase (octadecenoate transport via vectoral Co-A coupling), EC 6.2.1.2, 6.2.1.3
   ATP [cytosol] + CoA [cytosol] + H+ [extracellular space] + octadecenoate [extracellular space] -> PPi [cytosol] + H+ [cytosol] + AMP [cytosol] + Octadecenoyl-CoA [cytosol]
   Genes: MAHDIM_04390

38. fatty-acid-CoA ligase (hexanoate transport via vectoral Co-A coupling), EC 6.2.1.2, 6.2.1.3
   ATP [cytosol] + CoA [cytosol] + H+ [extracellular space] + Hexanoate [extracellular space] -> PPi [cytosol] + 2 H+ [cytosol] + AMP [cytosol] + Hexanoyl-CoA [cytosol]
   Genes: MAHDIM_04390

39. fatty-acid-CoA ligase (octanoate transport via vectoral Co-A coupling), EC 6.2.1.2, 6.2.1.3
   ATP [cytosol] + CoA [cytosol] + H+ [extracellular space] + octanoate [extracellular space] -> PPi [cytosol] + 2 H+ [cytosol] + AMP [cytosol] + Octanoyl-CoA [cytosol]
   Genes: MAHDIM_04390

40. fatty-acid--CoA ligase (octadecynoate), EC 6.2.1.2, 6.2.1.3
   ATP + CoA + octadecynoate -> PPi + AMP + Octadecynoyl-CoA  (cytosol)
   Genes: MAHDIM_04390

41. acyl-coenzyme A ligase, EC 6.2.1.2, 6.2.1.3
   ATP + CoA + ocdca -> PPi + H+ + AMP + strcoa  (cytosol)
   Genes: MAHDIM_04390

42. acyl-coenzyme A ligase, EC 6.2.1.2, 6.2.1.3
   ATP + CoA + ddca -> PPi + H+ + AMP + Lauroyl-CoA  (cytosol)
   Genes: MAHDIM_04390

43. fatty-acid--CoA ligase (decanoate), peroxisomal, EC 6.2.1.2, 6.2.1.3
   ATP + CoA + Decanoate -> PPi + H+ + AMP + Decanoyl-CoA  (cytosol)
   Genes: MAHDIM_04390

44. 1-octanal dehydrogenase (NAD+), EC 1.2.1.3, 1.1.1.70
   H2O + NAD + octanal <-> 2 H+ + NADH + octanoate  (cytosol)
   Genes: MAHDIM_12250

45. octanoyl-CoA ligase, EC 6.2.1.2, 6.2.1.3
   ATP + CoA + octanoate -> PPi + H+ + AMP + Octanoyl-CoA  (cytosol)
   Genes: MAHDIM_04390

46. fatty aldehyde dehydrogenase, EC 1.2.1.3, 1.1.1.70
   H2O + NAD + 1-Octanal <-> 2 H+ + NADH + octanoate  (cytosol)
   Genes: MAHDIM_12250

47. fatty-acid--CoA ligase (Iso-C16:1), EC 6.2.1.2, 6.2.1.3
   ATP + CoA + Fatty acid (Iso-C16:1) <-> PPi + H+ + AMP + Iso-C16:1 CoA  (cytosol)
   Genes: MAHDIM_04390

48. fatty-acid--CoA ligase (anteiso-C17:1), EC 6.2.1.2, 6.2.1.3
   ATP + CoA + Fatty acid (Anteiso-C17:1) <-> PPi + H+ + AMP + Anteiso-C17:1 CoA  (cytosol)
   Genes: MAHDIM_04390

49. fatty-acid--CoA ligase (Iso-C17:1), EC 6.2.1.2, 6.2.1.3
   ATP + CoA + Fatty acid (Iso-C17:1) <-> PPi + H+ + AMP + Iso-C17:1 CoA  (cytosol)
   Genes: MAHDIM_04390

50. fatty-acid--CoA ligase (Iso-C14:0), EC 6.2.1.2, 6.2.1.3
   ATP + CoA + fa1 -> PPi + AMP + Iso-C14:0 CoA  (cytosol)
   Genes: MAHDIM_04390

51. fatty-acid--CoA ligase (anteiso-C15:0), EC 6.2.1.2, 6.2.1.3
   ATP + CoA + fa4 -> PPi + AMP + Anteiso-C15:0 CoA  (cytosol)
   Genes: MAHDIM_04390

52. fatty-acid--CoA ligase (Iso-C15:0), EC 6.2.1.2, 6.2.1.3
   ATP + CoA + fa3 -> PPi + AMP + Iso-C15:0 CoA  (cytosol)
   Genes: MAHDIM_04390

53. fatty-acid--CoA ligase (Iso-C16:0), EC 6.2.1.2, 6.2.1.3
   ATP + CoA + fa6 -> PPi + AMP + Iso-C16:0 CoA  (cytosol)
   Genes: MAHDIM_04390

54. fatty-acid--CoA ligase (Iso-C17:0), EC 6.2.1.2, 6.2.1.3
   ATP + CoA + fa11 -> PPi + AMP + Iso-C17:0 CoA  (cytosol)
   Genes: MAHDIM_04390

55. acyl coa transferase (c18:1(c9)), EC 6.2.1.2, 6.2.1.3
   ATP + CoA + Oleate -> PPi + H+ + AMP + cis-octadec-9-enoyl-coa  (cytosol)
   Genes: MAHDIM_04390

56. 3-Butyn-1-al:NAD+ oxidoreductase, EC 1.2.1.3, 1.1.1.70
   H2O + NAD + 3-Butyn-1-al <-> 2 H+ + NADH + 3-Butynoate  (cytosol)
   Genes: MAHDIM_12250

57. ALDEHYDE DEHYDROGENASE, EC 1.2.1.3, 1.1.1.70
   H2O + NAD + 2-Oxopropanal -> 2 H+ + Pyruvate + NADH  (cytosol)
   Genes: MAHDIM_12250